Mismatch repair - Escherichia coli LF82
KEGG pathway elf03430
Organism: Escherichia coli LF82 (Prokaryotes > Bacteria > Enterobacteria > Escherichia)
Derived from the reference map by orthology, which does not show that the pathway is active here.
Class: Genetic Information Processing > Replication and repair

Genes
- mutS (LF82_1428): DNA mismatch repair protein mutS [K03555]
- mutL (LF82_1426): DNA mismatch repair protein mutL [K03572]
- mutH (LF82_1425): DNA mismatch repair protein mutH [K03573]
- LF82_318: hypothetical protein [K03657; EC 5.6.2.4]
- uvrD (LF82_2398): DNA helicase II [K03657; EC 5.6.2.4]
- sbcB (LF82_2088): exodeoxyribonuclease I [K01141; EC 3.1.11.1]
- xseA (LF82_2450): exodeoxyribonuclease 7 large subunit [K03601; EC 3.1.11.6]
- xseB (LF82_2451): exodeoxyribonuclease 7 small subunit [K03602; EC 3.1.11.6]
- exoX (LF82_0601): exodeoxyribonuclease 10 [K10857; EC 3.1.11.-]
- recJ (LF82_1839): Single-stranded-DNA-specific exonuclease recJ [K07462; EC 3.1.-.-]
- ssb (LF82_2178): Single-stranded DNA-binding protein [K03111]
- dnae (LF82_0504): DNA polymerase III subunit alpha [K02337; EC 2.7.7.7]
- dnaN (LF82_0508): DNA polymerase III subunit beta [K02338; EC 2.7.7.7]
- dnaX (LF82_0511): DNA polymerase III subunit tau [K02343; EC 2.7.7.7]
- holA (LF82_1025): DNA polymerase III subunit delta [K02340; EC 2.7.7.7]
- holB (LF82_1026): DNA polymerase III subunit delta' [K02341; EC 2.7.7.7]
- dnaQ (LF82_0509): DNA polymerase III subunit epsilon [K02342; EC 2.7.7.7]
- holE (LF82_1029): DNA polymerase III theta subunit [K02345; EC 2.7.7.7]
- holC (LF82_1027): DNA polymerase III subunit chi [K02339; EC 2.7.7.7]
- holD (LF82_1028): DNA polymerase III subunit psi [K02344; EC 2.7.7.7]
- ligA (LF82_1196): DNA ligase [K01972; EC 6.5.1.2]
- ligB (LF82_1197): Uncharacterized DNA ligase-like protein yicF [K01972; EC 6.5.1.2]
- LF82_408: DNA adenine methylase (EC 21172) [K06223; EC 2.1.1.72]
- dam (LF82_0435): DNA adenine methylase [K06223; EC 2.1.1.72]
